Gut microbiome atlas model msp_0338: Glutathione metabolism
Organism: Fusobacterium mortiferum (metagenomic species pangenome msp_0338)
5 reactions.
The model file names no subsystems; reactions are grouped by the subsystem or pathway that their identifiers have in BiGG, VMH, KEGG or MetaCyc, so a group may be only a fragment of its pathway.

1. glutathione hydralase (periplasmic) (rxn00350), EC 2.3.2.2, 3.4.11.4
   H2O + GSH <-> L-Glutamate + Cys-Gly  (cytosol)

2. membrane alanyl aminopeptidase (rxn00650), EC 3.4.11.2, 3.4.11.1, 3.4.11.23, 3.4.13.3
   H2O + Cys-Gly <-> Glycine + L-Cysteine  (cytosol)

3. S-adenosylmethioninamine:cadaverine 3-aminopropyltransferase (rxn12049), EC 2.5.1.16
   S-Adenosylmethioninamine + Cadaverine -> H+ + 5-Methylthioadenosine + Aminopropylcadaverine  (cytosol)

4. 2'-deoxyribonucleoside-diphosphate:tryparedoxin-disulfide (rxn12053), EC 1.17.4.1
   H2O + 2'-Deoxyribonucleoside diphosphate + Tryparedoxin disulfide -> 2 H+ + Ribonucleoside diphosphate + Tryparedoxin  (cytosol)

5. 2'-deoxyribonucleoside-diphosphate:trypanothione-disulfide (rxn12054), EC 1.17.4.1
   TSH + Ribonucleoside diphosphate -> H2O + TSST + 2'-Deoxyribonucleoside diphosphate  (cytosol)